Glycolysis / Gluconeogenesis in an organism or community that the file does not name
Subsystem of AA5 (Toepfer-Lab/C7-maize-syncom), a genome-scale metabolic model of an organism or community that the file does not name. It holds 20 reactions and 24 genes.
The model file names no subsystems; reactions are grouped by the subsystem or pathway that their identifiers have in BiGG, VMH, KEGG or MetaCyc, so a group may be only a fragment of its pathway.

1. Enolase, EC 4.2.1.11
   D-Glycerate 2-phosphate <=> H2O + Phosphoenolpyruvate  (cytosol)
   Genes: WP_034694712.1

2. Pyruvate kinase, EC 2.7.1.40
   ADP + H+ + Phosphoenolpyruvate => ATP + Pyruvate  (cytosol)
   Genes: WP_079243291.1 or WP_079243432.1

3. Pyruvate dehydrogenase, EC 1.2.1.51, 1.2.4.1, 1.8.1.4, 2.3.1.12
   CoA + NAD+ + Pyruvate => Acetyl-CoA + CO2 + NADH  (cytosol)
   Genes: WP_034696867.1 or WP_047429636.1 or WP_079242400.1 or (WP_034696713.1 and WP_034696867.1) or (WP_034696713.1 and WP_079242400.1) or (WP_034696713.1 and WP_034696867.1 and WP_047429636.1)

4. Glucose-1-phosphatase, EC 3.1.3.10
   D-Glucose 1-phosphate + H2O => D-Glucose + Phosphate  (cytosol)
   Genes: WP_079241248.1

5. Aldose 1-epimerase (glucose)
   D-Glucose (glc__bD_c) <=> D-Glucose (glc__D_c)  (cytosol)
   Genes: WP_079242746.1

6. Hexokinase (D-glucose:ATP), EC 2.7.1.1, 2.7.1.2
   ATP + D-Glucose => ADP + D-Glucose 6-phosphate + H+  (cytosol)
   Genes: WP_034693864.1 or WP_079243869.1

7. Glucose-6-phosphate isomerase, EC 5.3.1.9
   D-Glucose 6-phosphate <=> D-Fructose 6-phosphate  (cytosol)
   Genes: WP_079243505.1

8. Phosphofructokinase, EC 2.7.1.11
   ATP + D-Fructose 6-phosphate => ADP + D-Fructose 1,6-bisphosphate + H+  (cytosol)
   Genes: WP_079243150.1

9. Fructose-bisphosphate aldolase, EC 4.1.2.13
   D-Fructose 1,6-bisphosphate <=> Dihydroxyacetone phosphate + Glyceraldehyde 3-phosphate  (cytosol)
   Genes: WP_079243736.1

10. Triose-phosphate isomerase, EC 5.3.1.1
   Dihydroxyacetone phosphate <=> Glyceraldehyde 3-phosphate  (cytosol)
   Genes: WP_079240960.1 or WP_079243688.1

11. Glyceraldehyde-3-phosphate dehydrogenase, EC 1.2.1.12, 1.2.1.59
   Glyceraldehyde 3-phosphate + NAD+ + Phosphate <=> 3-Phospho-D-glyceroyl phosphate + H+ + NADH  (cytosol)
   Genes: WP_034694859.1

12. Glyceraldehyde-3-phosphate dehydrogenase (NAD(P)+) (phosphorylating), EC 1.2.1.13, 1.2.1.59
   3-Phospho-D-glyceroyl phosphate + H+ + NADPH => Glyceraldehyde 3-phosphate + NADP+ + Phosphate  (cytosol)
   Genes: WP_079242182.1

13. Phosphoglycerate kinase, EC 2.7.2.3
   3-Phospho-D-glycerate + ATP <=> 3-Phospho-D-glyceroyl phosphate + ADP  (cytosol)
   Genes: WP_079243688.1

14. Fructose-bisphosphatase, EC 3.1.3.11
   D-Fructose 1,6-bisphosphate + H2O => D-Fructose 6-phosphate + Phosphate  (cytosol)
   Genes: WP_034695188.1

15. Glycine-cleavage complex, EC 1.8.1.4
   Dihydrolipolprotein H2S2X + NAD+ => H+ + Lipoylprotein S2X + NADH  (cytosol)
   Genes: WP_047429636.1

16. Glucose-1-phosphate adenylyltransferase, EC 2.7.7.27
   ATP + D-Glucose 1-phosphate + H+ => ADPglucose + Diphosphate  (cytosol)
   Genes: WP_079241886.1

17. Glucokinase
   ATP + D-Glucose => ADP + Beta D glucose 6 phosphate + H+  (cytosol)
   Genes: WP_079243869.1

18. Phosphoglycerate mutase, EC 5.4.2.1, 5.4.2.11, 5.4.2.12
   D-Glycerate 2-phosphate <=> 3-Phospho-D-glycerate  (cytosol)
   Genes: WP_079240431.1 or WP_079241432.1 or WP_079241649.1

19. 1,4-alpha-glucan branching enzyme (glycogen -> bglycogen), EC 2.4.1.18
   Glycogen C6H10O5 => Branching glycogen  (cytosol)
   Genes: WP_079241888.1

20. Glycogen debranching enzyme (bglycogen -> glycogen), EC 2.4.1.18
   Branching glycogen => Glycogen C6H10O5  (cytosol)

Genes: WP_034694712.1, WP_079243736.1, WP_034695188.1, WP_079241248.1, WP_079242746.1, WP_034694859.1, WP_079242182.1, WP_047429636.1, WP_079241888.1, WP_079241886.1, WP_079243869.1, WP_034693864.1, WP_034696867.1, WP_079242400.1, WP_034696713.1, WP_079243150.1, WP_079243505.1, WP_079243688.1, WP_079240431.1, WP_079241432.1, WP_079241649.1, WP_079243291.1, WP_079243432.1, WP_079240960.1